Quorum sensing - Moraxella sp. K02
KEGG pathway mork02024
Organism: Moraxella sp. K02 (Prokaryotes > Bacteria > other Gammaproteobacteria > Moraxella)
Genes are placed on KEGG's reference pathway by orthology. The organism may not use every step.
Only part of this genome's gene assignments is listed here.
Class: Cellular Processes > Cellular community - prokaryotes

## Genes
  ribA (MOXK02_16200): GTP cyclohydrolase II [K01497; EC 3.5.4.25]
  trpE (MOXK02_04060): anthranilate synthase component I [K01657; EC 4.1.3.27]
  MOXK02_08440: aminodeoxychorismate/anthranilate synthase component II [K01658; EC 4.1.3.27]
  secA (MOXK02_16140): preprotein translocase subunit SecA [K03070; EC 7.4.2.8]
  secB (MOXK02_13450): preprotein translocase subunit SecB [K03071]
  secE (MOXK02_05170): preprotein translocase subunit SecE [K03073]
  secG (MOXK02_20040): preprotein translocase subunit SecG [K03075]
  secY (MOXK02_16450): preprotein translocase subunit SecY [K03076]
  ffh (MOXK02_18750): signal recognition particle subunit SRP54 [K03106; EC 3.6.5.4]
  ftsY (MOXK02_08270): fused signal recognition particle receptor [K03110]
  yajC (MOXK02_10190): preprotein translocase subunit YajC [K03210]
  yidC (MOXK02_22270): YidC/Oxa1 family membrane protein insertase [K03217]
  hfq (MOXK02_07060): host factor-I protein [K03666]
  ribD (MOXK02_22240): diaminohydroxyphosphoribosylaminopyrimidine deaminase / 5-amino-6-(5-phosphoribosylamino)uracil reductase [K11752; EC 3.5.4.26, 1.1.1.193]
  adeK (MOXK02_06170): outer membrane protein, multidrug efflux system [K18139]
